SRR9222296.asm1 (Gibbons-Lab/2021_microbiome_course_data): Oxidative Phosphorylation
Organism: an organism or community that the file does not name
20 reactions and 23 genes.
The model file names no subsystems; reactions are grouped by the subsystem or pathway that their identifiers have in BiGG, VMH, KEGG or MetaCyc, so a group may be only a fragment of its pathway.

1. ATP synthase (four protons for one ATP) (periplasm) (ATPS4rpp), EC 3.6.3.14
   ADP [cytosol] + 4 H+ [periplasm] + Phosphate [cytosol] <=> ATP [cytosol] + H2O [cytosol] + 3 H+ [cytosol]
   Genes: (k79_115_14 and k79_115_15) or (k79_115_13 and k79_115_14 and k79_115_15)

2. Calcium transport via ABC system (CA2abc), EC 3.6.3.8
   ATP [cytosol] + Calcium [extracellular space] + H2O [cytosol] => ADP [cytosol] + Calcium [cytosol] + H+ [cytosol] + Phosphate [cytosol]
   Genes: k79_109_76 or k79_123_9

3. NADH dehydrogenase (ubiquinone-8 & 3 protons) (periplasm) (NADH16pp), EC 1.6.5.3
   4 H+ [cytosol] + NADH [cytosol] + Ubiquinone-8 [cytosol] => 3 H+ [periplasm] + NAD+ [cytosol] + Ubiquinol-8 [cytosol]
   Genes: k79_108_105

4. NADH dehydrogenase (ubiquinone-8 ) (NADH5)
   H+ + NADH + Ubiquinone-8 => NAD+ + Ubiquinol-8  (cytosol)
   Genes: k79_108_105 or k79_73_173 or k79_96_78 or (k79_108_105 and k79_93_84)

5. NAD transhydrogenase (NADTRHD), EC 1.6.1.1, 1.6.1.2, 1.6.1.3
   NAD+ + NADPH => NADH + NADP+  (cytosol)
   Genes: k79_84_1 or k79_93_84

6. Polyphosphate kinase (PPK)
   ATP + Phosphate => ADP + Diphosphate  (cytosol)
   Genes: k79_123_88

7. Polyphosphate kinase (PPK2)
   ATP + Diphosphate => ADP + Inorganic triphosphate  (cytosol)
   Genes: k79_123_88

8. Quinol monooxygenase (Ubiquinol-8) (QMO2)
   2 O2 + Ubiquinol-8 => 2 H+ + 2 Superoxide anion + Ubiquinone-8  (cytosol)

9. NAD(P) transhydrogenase (periplasm) (THD2pp), EC 1.6.1.1
   2 H+ [periplasm] + NADH [cytosol] + NADP+ [cytosol] => 2 H+ [cytosol] + NAD+ [cytosol] + NADPH [cytosol]
   Genes: k79_84_1

10. Thioredoxin reductase (NADPH) (TRDR), EC 1.6.4.5, 1.8.1.9
   H+ + NADPH + Oxidized thioredoxin => NADP+ + Reduced thioredoxin  (cytosol)
   Genes: k79_117_20 or k79_12_19 or k79_41_41 or k79_73_166 or k79_99_9 or (k79_117_20 and k79_73_166) or (k79_117_20 and k79_99_9) or (k79_73_166 and k79_84_1) or (k79_117_20 and k79_30_16 and k79_73_166)

11. Cytochrome oxidase bd (menaquinol-8: 2 protons) (periplasm) (CYTBD2pp)
   2 H+ [cytosol] + Menaquinol 8 [cytosol] + 0.5 O2 [cytosol] => H2O [cytosol] + 2 H+ [periplasm] + Menaquinone 8 [cytosol]
   Genes: k79_93_95 and k79_93_96

12. NADH dehydrogenase (menaquinone-8 & 0 protons) (NADH10)
   H+ + Menaquinone 8 + NADH => Menaquinol 8 + NAD+  (cytosol)
   Genes: k79_108_105 or k79_73_173 or (k79_108_104 and k79_108_105) or (k79_108_105 and k79_93_84)

13. Nitrate reductase (Menaquinol-8) (NO3R2)
   2 H+ [cytosol] + Menaquinol 8 [cytosol] + Nitrate [cytosol] => H2O [cytosol] + 2 H+ [extracellular space] + Menaquinone 8 [cytosol] + Nitrite [cytosol]
   Genes: k79_93_86

14. NADH dehydrogenase (menaquinone-8 & 3 protons) (periplasm) (NADH17pp), EC 1.6.5.3
   4 H+ [cytosol] + Menaquinone 8 [cytosol] + NADH [cytosol] => 3 H+ [periplasm] + Menaquinol 8 [cytosol] + NAD+ [cytosol]
   Genes: k79_108_105

15. NADPH Quinone Reductase (Menaquinone-8) (NADPHQR3)
   H+ + Menaquinone 8 + NADPH => Menaquinol 8 + NADP+  (cytosol)
   Genes: k79_108_104

16. Nitrite Reductase (NADH) (NTRIR2x), EC 1.7.1.15, 1.7.1.4
   5 H+ + 3 NADH + Nitrite => 2 H2O + 3 NAD+ + Ammonium  (cytosol)
   Genes: k79_123_68 or k79_37_16

17. NADH dehydrogenase (demethylmenaquinone-8 & 3 protons) (periplasm) (NADH18pp), EC 1.6.5.3
   2-Demethylmenaquinone 8 [cytosol] + 4 H+ [cytosol] + NADH [cytosol] => 2-Demethylmenaquinol 8 [cytosol] + 3 H+ [periplasm] + NAD+ [cytosol]
   Genes: k79_108_105

18. Tetrathionate Dehydrogenase Demethylmenaquinol 8 periplasm (TETDHpp2)
   2-Demethylmenaquinol 8 [cytosol] + Tetrathionate [periplasm] => 2-Demethylmenaquinone 8 [cytosol] + 2 H+ [periplasm] + 2 Thiosulfate [periplasm]

19. NADH dehydrogenase (demethylmenaquinone-8 & 0 protons) (NADH9)
   2-Demethylmenaquinone 8 + H+ + NADH => 2-Demethylmenaquinol 8 + NAD+  (cytosol)
   Genes: k79_108_105 or k79_73_173 or (k79_108_104 and k79_108_105) or (k79_108_105 and k79_93_84)

20. Thiosulfate Dehydrogenase Demethylmenaquinol 8  periplasm (TSULDHpp2)
   2-Demethylmenaquinol 8 [cytosol] + 2 H+ [periplasm] + Thiosulfate [periplasm] => 2-Demethylmenaquinone 8 [cytosol] + Hydrogen sulfide [periplasm] + 2 H+ [cytosol] + Sulfite [periplasm]